Steroid biosynthesis in Mycobacterium tuberculosis (strain ATCC 35801 / TMC 107 / Erdman)
Subsystem of Path2Models BMID000000142448, a genome-scale metabolic model of Mycobacterium tuberculosis (strain ATCC 35801 / TMC 107 / Erdman). It holds 2 reactions and 1 gene.
The model assigns no subsystems; reactions are grouped by the KEGG pathway of their KEGG reaction, so a group may be only a fragment of its pathway. Arrows are two-way because the pipeline did not curate directions.

reaction | equation | compartment | EC | gene rule | PMID
sterol,NADPH:oxygen oxidoreductase (14-methyl cleaving) | 4 H2O + formate + 3 NADP(+) + 4α-methyl-5α-ergosta-8,14,24(28)-trien-3β-ol ⇌ 2 H(+) + obtusifoliol + 3 dioxygen + 3 NADPH | intracellular | 1.14.13.70 | ERDMAN_0846 | -
Lanosterol,NADPH:oxygen oxidoreductase (14-methyl cleaving) | 2 H(+) + 3 dioxygen + lanosterol + 3 NADPH ⇌ 4,4-dimethyl-5alpha-cholesta-8,14,24-trien-3beta-ol + 4 H2O + formate + 3 NADP(+) | intracellular | 1.14.13.70 | ERDMAN_0846 | -